Generated by homology with MetaCyc database (JunGeng/Microbiota-D3): inosine 5'-phosphate degradation
Organism: Bacteroides fragilis YCH46
3 reactions and 4 genes.

- IMP + NAD+ + H2O <=> NADH + H+ + XMP in the system. IMP dehydrogenase;inosine-5'-monophosphate dehydrogenase;inosine 5'-monophosphate dehydrogenase (EC 1.1.1.205), encoded by YP_100813.1 or YP_101351.1.
- H2O + XMP => phosphate + xanthosine in the system. XMP 5'-nucleotidase;XMP phosphohydrolase (EC 3.1.3.5), encoded by YP_097848.1.
- phosphate + xanthosine => alpha-D-ribose-1-phosphate + xanthine in the system. xanthosine phosphorylase;purine nucleoside phosphorylase (EC 2.4.2.1), encoded by YP_100730.1. PMID 11337031, 12180982.